One subsystem of Path2Models BMID000000142322, a genome-scale metabolic model of Propionibacterium avidum 44067: 4 reactions and 5 genes.
The model assigns no subsystems; reactions are grouped by the KEGG pathway of their KEGG reaction, so a group may be only a fragment of its pathway. Arrows are two-way because the pipeline did not curate directions.

- D-xylulose 5-phosphate(2-) <=> L-ribulose 5-phosphate(2-) in the intracellular. L-ribulose-5-phosphate 4-epimerase (EC 5.1.3.4), encoded by PALO_RS00340 [PALO_00350] or PALO_RS06685 [PALO_06650].
- L-xylulose 5-phosphate(2-) <=> L-ribulose 5-phosphate(2-) in the intracellular. L-ribulose-5-phosphate 3-epimerase (EC 5.-.-.-, 5.1.3.1, 5.1.3.22), encoded by PALO_RS06690 [PALO_06655].
- H2O + UDP-D-glucose(2-) + 2 NAD(+) <=> 3 H(+) + 2 NADH(2-) + UDP-alpha-D-glucuronate(3-) in the intracellular. UDP-glucose:NAD+ 6-oxidoreductase (EC 1.1.1.22), encoded by PALO_RS07795 [PALO_07775].
- H(+) + 3-dehydro-L-gulonate 6-phosphate <=> L-xylulose 5-phosphate(2-) + CO(2) in the intracellular. 3-dehydro-L-gulonate-6-phosphate carboxy-lyase (EC 4.1.1.85), encoded by PALO_RS06695 [PALO_06660].

Subsystem: Ascorbate and aldarate metabolism